One subsystem of AGORA2 Escherichia coli UMNF18, a genome-scale metabolic model of Escherichia coli UMNF18, version 2.01: 18 reactions and 16 genes.

reaction | equation | compartment | EC | gene rule | PMID
D-Fructose 1-Phosphate D-Glyceraldehyde-3-Phosphate-Lyase | D-Fructose 1-phosphate <=> Dihydroxyacetone phosphate + D-Glyceraldehyde | cytosol | 4.1.2.13 | UMNF18_RS09430 | -
L-fuculose 1-phosphate aldolase | L-Fuculose 1-phosphate <=> Dihydroxyacetone phosphate + (S)-lactaldehyde | cytosol | 4.1.2.17 | UMNF18_RS10035 | -
Rhamnulose-1-phosphate aldolase | L-Rhamnulose 1-phosphate <=> Dihydroxyacetone phosphate + (S)-lactaldehyde | cytosol | 4.1.2.19 | UMNF18_RS04455 | -
L-fucose isomerase | L-fucose <=> L-fuculose | cytosol | 5.3.1.25 | UMNF18_RS10025 | -
L-fuculokinase | ATP + L-fuculose => ADP + L-Fuculose 1-phosphate + H+ | cytosol | 2.7.1.51 | UMNF18_RS10020 | -
Hexokinase (D-Mannose:ATP) | ATP + D-Mannose => ADP + H+ + D-Mannose 6-phosphate | cytosol | 2.7.1.1, 2.7.1.7 | - | -
Mannose-6-Phosphate Isomerase | D-Mannose 6-phosphate <=> D-Fructose 6-phosphate | cytosol | 5.3.1.8 | UMNF18_RS14385 or UMNF18_RS16840 | -
mannitol-1-phosphate 5-dehydrogenase | D-Mannitol 1-phosphate + NAD+ <=> D-Fructose 6-phosphate + H+ + NADH | cytosol | 1.1.1.17 | UMNF18_RS05925 | -
sorbitol-6-phosphate dehydrogenase | NAD+ + D-Sorbitol 6-phosphate <=> D-Fructose 6-phosphate + H+ + NADH | cytosol | 1.1.1.140 | UMNF18_RS10520 | -
Phosphomannomutase | D-Mannose 1-phosphate <=> D-Mannose 6-phosphate | cytosol | 5.4.2.8 | UMNF18_RS14390 | -
Mannose-1-Phosphate Guanylyltransferase (GDP) | GDP + H+ + D-Mannose 1-phosphate => GDP-alpha-D-mannose(2-) + phosphate | cytosol | 2.7.7.22 | UMNF18_RS14385 | -
GDP-D-Mannose Dehydratase | GDP-alpha-D-mannose(2-) => GDP-4-dehydro-6-deoxy-alpha-D-mannose(2-) + H2O | cytosol | 4.2.1.47 | UMNF18_RS14365 | -
GDP-L-Fucose Synthase | GDP-4-dehydro-6-deoxy-alpha-D-mannose(2-) + H+ + NADPH => GDP-L-fucose(2-) + NADP+ | cytosol | 1.1.1.271 | UMNF18_RS14370 | -
Alpha-galactosidase (EC 3.2.1.22) | H2O + mannotriose (beta-1,4) <=> D-Galactose + Melibiose | cytosol | 3.2.1.22 | UMNF18_RS03360 | -
L-rhamnose isomerase | L-Rhamnose <=> L-Rhamnulose | cytosol | 5.3.1.14 | UMNF18_RS04450 | -
rhamnulokinase | ATP + L-Rhamnulose => ADP + H+ + L-Rhamnulose 1-phosphate | cytosol | 2.7.1.5 | UMNF18_RS04445 | -
xylose isomerase | D-glucose <=> D-Fructose | cytosol | 5.3.1.5 | UMNF18_RS06090 | -
Hexokinase (D-Fructose:ATP) | ATP + D-Fructose => ADP + D-Fructose 6-phosphate + H+ | cytosol | 2.7.1.1, 2.7.1.4 | - | -

Genes: UMNF18_RS09430, UMNF18_RS10025, UMNF18_RS10020, UMNF18_RS10035, UMNF18_RS14370, UMNF18_RS14365, UMNF18_RS05925, UMNF18_RS14385, UMNF18_RS16840, UMNF18_RS03360, UMNF18_RS14390, UMNF18_RS04450, UMNF18_RS04445, UMNF18_RS04455, UMNF18_RS10520, UMNF18_RS06090

Subsystem: Fructose and mannose metabolism